One subsystem of Shewanella_baltica_S30_bc25__testmultiplegenomes_RAST_fbamodel_SEED_model (TheMEMOLab/SalmonMicrobialGenomeAtlas_SMGA), a genome-scale metabolic model of Shewanella baltica: 6 reactions and 16 genes.
The model file names no subsystems; reactions are grouped by the subsystem or pathway that their identifiers have in BiGG, VMH, KEGG or MetaCyc, so a group may be only a fragment of its pathway.

- NAD + CoA + Acetaldehyde <=> NADH + Acetyl-CoA + H+ in the cytosol_0. acetaldehyde:NAD+ oxidoreductase (CoA-acetylating) (EC 1.2.1.10), encoded by (Shewanella_baltica_S30_bc25__testmultiplegenomes.RAST.CDS.2407 or Shewanella_baltica_S30_bc25__testmultiplegenomes.RAST.CDS.1975 or Shewanella_baltica_S30_bc25__testmultiplegenomes.RAST.CDS.1283 or Shewanella_baltica_S30_bc25__testmultiplegenomes.RAST.CDS.705) or Shewanella_baltica_S30_bc25__testmultiplegenomes.RAST.CDS.1975.
- O2 + L-Phenylalanine + Tetrahydrobiopterin => H2O + L-Tyrosine + Dihydrobiopterin in the cytosol_0. L Phenylalanine tetrahydrobiopterin oxygen oxidoreductase 4 hydroxylating (EC 1.14.16.1), encoded by Shewanella_baltica_S30_bc25__testmultiplegenomes.RAST.CDS.3037.
- NAD + 4 H+ + (3S)-3-Hydroxyadipyl-CoA <=> NADH + 3-Oxoadipyl-CoA in the cytosol_0. (S)-3-hydroxyacyl-CoA:NAD+ oxidoreductase (EC 1.1.1.157, 1.1.1.35), encoded by Shewanella_baltica_S30_bc25__testmultiplegenomes.RAST.CDS.18 or Shewanella_baltica_S30_bc25__testmultiplegenomes.RAST.CDS.1592.
- H2O + Oxopent-4-enoate => 4-Hydroxy-2-oxovalerate in the cytosol_0. 2-oxopent-4-enoate hydratase (EC 4.2.1.80), encoded by Shewanella_baltica_S30_bc25__testmultiplegenomes.RAST.CDS.4016 or Shewanella_baltica_S30_bc25__testmultiplegenomes.RAST.CDS.3129.
- 2-Oxoglutarate + L-Phenylalanine <=> L-Glutamate + Phenylpyruvate in the cytosol_0. L-Phenylalanine:2-oxoglutarate aminotransferase (EC 2.6.1.1, 2.6.1.5, 2.6.1.57), encoded by Shewanella_baltica_S30_bc25__testmultiplegenomes.RAST.CDS.2163 or Shewanella_baltica_S30_bc25__testmultiplegenomes.RAST.CDS.2470 or (Shewanella_baltica_S30_bc25__testmultiplegenomes.RAST.CDS.312 or Shewanella_baltica_S30_bc25__testmultiplegenomes.RAST.CDS.3580 or Shewanella_baltica_S30_bc25__testmultiplegenomes.RAST.CDS.2318 or Shewanella_baltica_S30_bc25__testmultiplegenomes.RAST.CDS.2418 or Shewanella_baltica_S30_bc25__testmultiplegenomes.RAST.CDS.2163).
- O2 + Phenylpyruvate => CO2 + 2-Hydroxyphenylacetate in the cytosol_0. Phenylpyruvate:oxygen oxidoreductase (hydroxylating,decarboxylating) (EC 1.13.11.27), encoded by Shewanella_baltica_S30_bc25__testmultiplegenomes.RAST.CDS.1748.

Genes: Shewanella_baltica_S30_bc25__testmultiplegenomes.RAST.CDS.2407, Shewanella_baltica_S30_bc25__testmultiplegenomes.RAST.CDS.1975, Shewanella_baltica_S30_bc25__testmultiplegenomes.RAST.CDS.1283, Shewanella_baltica_S30_bc25__testmultiplegenomes.RAST.CDS.705, Shewanella_baltica_S30_bc25__testmultiplegenomes.RAST.CDS.1748, Shewanella_baltica_S30_bc25__testmultiplegenomes.RAST.CDS.3037, Shewanella_baltica_S30_bc25__testmultiplegenomes.RAST.CDS.18, Shewanella_baltica_S30_bc25__testmultiplegenomes.RAST.CDS.1592, Shewanella_baltica_S30_bc25__testmultiplegenomes.RAST.CDS.4016, Shewanella_baltica_S30_bc25__testmultiplegenomes.RAST.CDS.3129, Shewanella_baltica_S30_bc25__testmultiplegenomes.RAST.CDS.2163, Shewanella_baltica_S30_bc25__testmultiplegenomes.RAST.CDS.2470, Shewanella_baltica_S30_bc25__testmultiplegenomes.RAST.CDS.312, Shewanella_baltica_S30_bc25__testmultiplegenomes.RAST.CDS.3580, Shewanella_baltica_S30_bc25__testmultiplegenomes.RAST.CDS.2318, Shewanella_baltica_S30_bc25__testmultiplegenomes.RAST.CDS.2418

Subsystem: Phenylalanine metabolism